One subsystem of Gut microbiome atlas model msp_1088, a genome-scale metabolic model of Sutterella sp. UBA1442 (metagenomic species pangenome msp_1088): 3 reactions.
The model file names no subsystems; reactions are grouped by the subsystem or pathway that their identifiers have in BiGG, VMH, KEGG or MetaCyc, so a group may be only a fragment of its pathway.

- GDP-mannose -> H2O + GDP-4-dehydro-D-rhamnose in the cytosol. GDPmannose 4,6-hydro-lyase (EC 4.2.1.47), no gene assigned.
- L-Fuculose1-phosphate <-> Glycerone-phosphate + L-Lactaldehyde in the cytosol. L-Fuculose-1-phosphate lactaldehyde-lyase (EC 4.1.2.17), no gene assigned.
- D-fructose-1-phosphate -> Glycerone-phosphate + D-Glyceraldehyde in the cytosol. D-Fructose 1-phosphate D-glyceraldehyde-3-phosphate-lyase (EC 4.1.2.13), no gene assigned.

Subsystem: Fructose and mannose metabolism